Pyrimidine metabolism in Secundilactobacillus mixtipabuli
Subsystem of Lactobacillus mixtipabuli strain IWT30 (Tjmoutinho/Lactobacillus), a genome-scale metabolic model of Secundilactobacillus mixtipabuli. It holds 43 reactions and 41 genes.
The model file names no subsystems; reactions are grouped by the subsystem or pathway that their identifiers have in BiGG, VMH, KEGG or MetaCyc, so a group may be only a fragment of its pathway.

- ATP + CMP + H+ ⇌ ADP + CDP in the cytosol. ATP:CMP phosphotransferase (EC 2.7.4.14, 2.7.4.25), encoded by 1435342_._4_._peg_._2096.
- CDP + trdrd → H2O + dCDP + trdox in the cytosol. 2'-Deoxycytidine diphosphate:oxidized-thioredoxin 2'-oxidoreductase (EC 1.17.4.1), encoded by 1435342_._4_._peg_._1804 and 1435342_._4_._peg_._1805 and 1435342_._4_._peg_._1917.
- ATP + H+ + dCMP ⇌ ADP + dCDP in the cytosol. ATP:dCMP phosphotransferase (EC 2.7.4.14, 2.7.4.25), encoded by 1435342_._4_._peg_._2096.
- NADPH + H+ + trdox ⇌ NADP + trdrd in the cytosol. NADPH:oxidized-thioredoxin oxidoreductase (EC 1.6.4.5, 1.8.1.9), encoded by 1435342_._4_._peg_._1758 or 1435342_._4_._peg_._847.
- CTP + trdrd → H2O + dCTP + trdox in the cytosol. 2'-Deoxyuridine 5'-triphosphate:oxydized-thioredoxin 2'-oxidoreductase (EC 1.17.4.2), encoded by 1435342_._4_._peg_._237.
- UTP + trdrd → H2O + dUTP + trdox in the cytosol. 2'-Deoxyuridine 5'-triphosphate:oxydized-thioredoxin 2'-oxidoreductase (EC 1.17.4.2), encoded by 1435342_._4_._peg_._237.
- H2O + dUTP → PPi + 2 H+ + dUMP in the cytosol. dUTP nucleotidohydrolase (EC 3.6.1.19, 3.6.1.23), encoded by 1435342_._4_._peg_._1820 or 1435342_._4_._peg_._88.
- ATP + Deoxyuridine ⇌ ADP + H+ + dUMP in the cytosol. ATP:deoxyuridine 5'-phosphotransferase (EC 2.7.1.21), encoded by 1435342_._4_._peg_._2330.
- ATP + H+ + dUMP ⇌ ADP + dUDP in the cytosol. ATP:dUMP phosphotransferase (EC 2.7.4.4, 2.7.4.9), encoded by 1435342_._4_._peg_._1688.
- 5-10-Methylenetetrahydrofolate + dUMP → dTMP + Dihydrofolate in the cytosol. 5,10-Methylenetetrahydrofolate:dUMP C-methyltransferase (EC 2.1.1.45), encoded by 1435342_._4_._peg_._2105.
- ATP + Thymidine ⇌ ADP + H+ + dTMP in the cytosol. ATP:thymidine 5'-phosphotransferase (EC 2.7.1.21), encoded by 1435342_._4_._peg_._2330.
- ATP + H+ + dTMP ⇌ ADP + dTDP in the cytosol. ATP:dTMP phosphotransferase (EC 2.7.4.12, 2.7.4.13, 2.7.4.9), encoded by 1435342_._4_._peg_._1797.
- UDP + trdrd → H2O + dUDP + trdox in the cytosol. 2'-Deoxyuridine 5'-diphosphate:oxidized-thioredoxin 2'-oxidoreductase (EC 1.17.4.1), encoded by 1435342_._4_._peg_._1804 and 1435342_._4_._peg_._1805 and 1435342_._4_._peg_._1917.
- H2O + H+ + dCMP → NH3 + dUMP in the cytosol. dCMP aminohydrolase (EC 3.5.4.12), encoded by 1435342_._4_._peg_._1386.
- H2O + S-Dihydroorotate ⇌ H+ + N-Carbamoyl-L-aspartate in the cytosol. (S)-Dihydroorotate amidohydrolase (EC 3.5.2.3), encoded by 1435342_._4_._peg_._878.
- ITP + Cytidine ⇌ CMP + H+ + IDP in the cytosol. ITP:cytidine 5'-phosphotransferase (EC 2.7.1.48), encoded by 1435342_._4_._peg_._2096.
- ITP + Uridine ⇌ H+ + IDP + UMP in the cytosol. ITP:uridine 5'-phosphotransferase (EC 2.7.1.48), encoded by 1435342_._4_._peg_._308.
- GTP + Uridine ⇌ GDP + H+ + UMP in the cytosol. GTP:uridine 5'-phosphotransferase (EC 2.7.1.48), encoded by 1435342_._4_._peg_._308.
- ATP + H+ + UMP ⇌ ADP + UDP in the cytosol. ATP:UMP phosphotransferase (EC 2.7.4.14, 2.7.4.22, 2.7.4.4), encoded by 1435342_._4_._peg_._1218 or 1435342_._4_._peg_._1688.
- ATP + Uridine ⇌ ADP + H+ + UMP in the cytosol. ATP:uridine 5'-phosphotransferase (EC 2.7.1.48), encoded by 1435342_._4_._peg_._308.
- GTP + Cytidine ⇌ GDP + CMP + H+ in the cytosol. GTP:cytidine 5'-phosphotransferase (EC 2.7.1.-, 2.7.1.48), encoded by 1435342_._4_._peg_._308.
- H2O + 2',3'-Cyclic CMP → H+ + 3'-CMP in the cytosol. 2',3'-Cyclic CMP 3'-nucleotidohydrolase (EC 3.1.4.16), encoded by 1435342_._4_._peg_._1844.
- NAD + Hydrouracil ⇌ NADH + H+ + Uracil in the cytosol. 5,6-Dihydrouracil:NAD+ oxidoreductase (EC 1.3.1.1), encoded by 1435342_._4_._peg_._1924.
- Uracil + ribose-5-phosphate → H2O + Pseudouridine 5'-phosphate in the cytosol. uracil hydro-lyase (adding D-ribose 5-phosphate;pseudouridine-5'-phosphate-forming) (EC 3.2.-.-, 4.2.1.70), encoded by 1435342_._4_._peg_._1612 and 1435342_._4_._peg_._2091.
- Uracil + PRPP → PPi + H+ + UMP in the cytosol. UMP:diphosphate phospho-alpha-D-ribosyltransferase (EC 2.4.2.9), encoded by 1435342_._4_._peg_._1611 and 1435342_._4_._peg_._2184.
- Phosphate + Uridine ⇌ Uracil + Ribose 1-phosphate in the cytosol. Uridine:phosphate alpha-D-ribosyltransferase (EC 2.4.2.2, 2.4.2.3), encoded by 1435342_._4_._peg_._21.
- Phosphate + Deoxyuridine ⇌ Uracil + deoxyribose-1-phosphate in the cytosol. deoxyuridine:orthophosphate 2-deoxy-D-ribosyltransferase (EC 2.4.2.1, 2.4.2.23, 2.4.2.3), encoded by 1435342_._4_._peg_._22 or 1435342_._4_._peg_._21.
- Phosphate + Cytidine ⇌ Cytosine + Ribose 1-phosphate in the cytosol. Cytidine:orthophosphate alpha-D-ribosyltransferase (EC 2.4.2.2), encoded by 1435342_._4_._peg_._21.
- H2O + H+ + Cytosine → NH3 + Uracil in the cytosol. Cytosine aminohydrolase (EC 3.5.4.1), encoded by 1435342_._4_._peg_._465 or 1435342_._4_._peg_._931.
- H2O + 2',3'-Cyclic UMP → H+ + 3'-UMP in the cytosol. 2',3'-Cyclic UMP 3'-nucleotidohydrolase (EC 3.1.4.16), encoded by 1435342_._4_._peg_._1844.
- H2O + ATP + L-Glutamine + UTP → ADP + Phosphate + L-Glutamate + CTP + 2 H+ in the cytosol. UTP:L-glutamine amido-ligase (ADP-forming) (EC 6.3.4.2), encoded by 1435342_._4_._peg_._2306 or 1435342_._4_._peg_._1398.
- ATP + NH3 + UTP ⇌ ADP + Phosphate + CTP + 2 H+ in the cytosol. UTP:ammonia ligase(ADP-forming) (EC 6.3.4.2), encoded by 1435342_._4_._peg_._2306 or 1435342_._4_._peg_._1398.
- H2O + H+ + 5-Methylcytosine → NH3 + Thymine in the cytosol. 5-Methylcytosine aminohydrolase (EC 3.5.4.1), encoded by 1435342_._4_._peg_._465 or 1435342_._4_._peg_._931.
- NAD + Dihydrothymine ⇌ NADH + H+ + Thymine in the cytosol. 5,6-Dihydrothymine:NAD+ oxidoreductase (EC 1.3.1.1), encoded by 1435342_._4_._peg_._1924.
- H2O + 2 ATP + L-Glutamine + H2CO3 → 2 ADP + Phosphate + L-Glutamate + 2 H+ + Carbamoylphosphate in the cytosol. hydrogen-carbonate:L-glutamine amido-ligase (ADP-forming, carbamate-phosphorylating) (EC 6.3.5.5), encoded by (1435342_._4_._peg_._1609 or 1435342_._4_._peg_._963) and (1435342_._4_._peg_._1610 or 1435342_._4_._peg_._962).
- L-Aspartate + Carbamoylphosphate → Phosphate + H+ + N-Carbamoyl-L-aspartate in the cytosol. Carbamoyl-phosphate:L-aspartate carbamoyltransferase (EC 2.1.3.2), encoded by 1435342_._4_._peg_._879 or 1435342_._4_._peg_._348.
- ATP + Cytidine ⇌ ADP + CMP + H+ in the cytosol. ATP:cytidine 5'-phosphotransferase (EC 2.7.1.-, 2.7.1.213, 2.7.1.48), encoded by 1435342_._4_._peg_._308.
- UTP + Cytidine ⇌ UDP + CMP + H+ in the cytosol. UTP:cytidine 5'-phosphotransferase (EC 2.7.1.48), encoded by 1435342_._4_._peg_._308.
- H2O + H+ + Deoxycytidine → NH3 + Deoxyuridine in the cytosol. Deoxycytidine aminohydrolase (EC 3.5.4.14, 3.5.4.5), encoded by 1435342_._4_._peg_._1587 or 1435342_._4_._peg_._1696.
- O2 + S-Dihydroorotate → H2O2 + Orotate in the cytosol. (S)-dihydroorotate:fumarate oxidoreductase (EC 1.3.3.1, 1.3.98.1), encoded by 1435342_._4_._peg_._1266.
- PRPP + Orotate → PPi + H+ + Orotidylic acid in the cytosol. Orotidine-5'-phosphate:diphosphate phospho-alpha-D-ribosyl-transferase (EC 2.4.2.10), encoded by 1435342_._4_._peg_._852 or 1435342_._4_._peg_._546.
- H+ + Orotidylic acid → CO2 + UMP in the cytosol. orotidine-5'-phosphate carboxy-lyase (UMP-forming) (EC 4.1.1.23), encoded by 1435342_._4_._peg_._853.
- H2O + H+ + Cytidine → NH3 + Uridine in the cytosol. Cytidine aminohydrolase (EC 3.5.4.5), encoded by 1435342_._4_._peg_._1587 or 1435342_._4_._peg_._1696.

Genes: 1435342_._4_._peg_._2096, 1435342_._4_._peg_._237, 1435342_._4_._peg_._853, 1435342_._4_._peg_._465, 1435342_._4_._peg_._931, 1435342_._4_._peg_._1386, 1435342_._4_._peg_._852, 1435342_._4_._peg_._546, 1435342_._4_._peg_._878, 1435342_._4_._peg_._308, 1435342_._4_._peg_._1844, 1435342_._4_._peg_._2330, 1435342_._4_._peg_._1924, 1435342_._4_._peg_._1612, 1435342_._4_._peg_._2091, 1435342_._4_._peg_._1611, 1435342_._4_._peg_._2184, 1435342_._4_._peg_._2306, 1435342_._4_._peg_._1398, 1435342_._4_._peg_._879, 1435342_._4_._peg_._348, 1435342_._4_._peg_._1609, 1435342_._4_._peg_._963, 1435342_._4_._peg_._1610, 1435342_._4_._peg_._962, 1435342_._4_._peg_._21, 1435342_._4_._peg_._1688, 1435342_._4_._peg_._1587, 1435342_._4_._peg_._1696, 1435342_._4_._peg_._1266, 1435342_._4_._peg_._1804, 1435342_._4_._peg_._1805, 1435342_._4_._peg_._1917, 1435342_._4_._peg_._1218, 1435342_._4_._peg_._22, 1435342_._4_._peg_._1820, 1435342_._4_._peg_._88, 1435342_._4_._peg_._1797, 1435342_._4_._peg_._1758, 1435342_._4_._peg_._847, 1435342_._4_._peg_._2105